# Arginine biosynthesis - Paenibacillus polymyxa Sb3-1
KEGG pathway ppoy00220
Organism: Paenibacillus polymyxa Sb3-1 (Prokaryotes > Bacteria > Bacilli > Paenibacillus)
Derived from the reference map by orthology, which does not show that the pathway is active here.
Class: Metabolism > Amino acid metabolism

Ornithine biosynthesis, glutamate => ornithine (module M00028, complete in this genome):
(1) L-Glutamate => N-Acetyl-L-glutamate. Acetyl-CoA + L-Glutamate <=> CoA + N-Acetyl-L-glutamate (R00259, EC 2.3.1.1). Catalysed by amino-acid N-acetyltransferase: RE92_20065; glutamate N-acetyltransferase / amino-acid N-acetyltransferase: RE92_14330; N-acetylglutamate synthase: RE92_17485.
(2) N-Acetyl-L-glutamate => N-Acetyl-L-glutamate 5-phosphate. ATP + N-Acetyl-L-glutamate <=> ADP + N-Acetyl-L-glutamate 5-phosphate (R02649, EC 2.7.2.8). Catalysed by acetylglutamate kinase: RE92_14335.
(3) N-Acetyl-L-glutamate 5-phosphate => N-Acetyl-L-glutamate 5-semialdehyde. N-Acetyl-L-glutamate 5-semialdehyde + Orthophosphate + NADP+ <=> N-Acetyl-L-glutamate 5-phosphate + NADPH + H+ (R03443, EC 1.2.1.38). Catalysed by N-acetyl-gamma-glutamyl-phosphate reductase: argC (RE92_14325).
(4) N-Acetyl-L-glutamate 5-semialdehyde => N-Acetylornithine. N-Acetylornithine + 2-Oxoglutarate <=> N-Acetyl-L-glutamate 5-semialdehyde + L-Glutamate (R02283, EC 2.6.1.11). Catalysed by acetylornithine/N-succinyldiaminopimelate aminotransferase: RE92_14340.
(5) N-Acetylornithine <=> L-Ornithine. N-Acetylornithine + L-Glutamate <=> L-Ornithine + N-Acetyl-L-glutamate (R02282, EC 2.3.1.35). Catalysed by glutamate N-acetyltransferase / amino-acid N-acetyltransferase: RE92_14330.

Arginine biosynthesis, ornithine => arginine (module M00844, complete in this genome):
(1) Carbamoyl phosphate + L-Ornithine => L-Citrulline. Carbamoyl phosphate + L-Ornithine <=> Orthophosphate + L-Citrulline (R01398, EC 2.1.3.3). Catalysed by ornithine carbamoyltransferase: RE92_14345.
(2) L-Citrulline + L-Aspartate => N-(L-Arginino)succinate. ATP + L-Citrulline + L-Aspartate <=> AMP + Diphosphate + N-(L-Arginino)succinate (R01954, EC 6.3.4.5). Catalysed by argininosuccinate synthase: RE92_14350.
(3) N-(L-Arginino)succinate => L-Arginine + Fumarate. N-(L-Arginino)succinate <=> Fumarate + L-Arginine (R01086, EC 4.3.2.1). Catalysed by argininosuccinate lyase: RE92_14355.

Ornithine-ammonia cycle (module M00978, partly present):
(1) Ammonia => L-Glutamine. ATP + L-Glutamate + Ammonia <=> ADP + Orthophosphate + L-Glutamine (R00253, EC 6.3.1.2). Catalysed by glutamine synthetase: RE92_04565, RE92_22780.
(2) L-Glutamine => Carbamoyl phosphate. 2 ATP + L-Glutamine + HCO3- + H2O <=> 2 ADP + Orthophosphate + L-Glutamate + Carbamoyl phosphate (R00575, EC 6.3.5.5). Catalysed by carbamoyl-phosphate synthase large subunit: RE92_20615; carbamoyl-phosphate synthase small subunit: RE92_20610.
(3) Carbamoyl phosphate => L-Citrulline. Reaction R01398 (RE92_14345), as in step 1 of module M00844.
(4) L-Citrulline => N-(L-Arginino)succinate. Reaction R01954 (RE92_14350), as in step 2 of module M00844.
(5) N-(L-Arginino)succinate => L-Arginine. Reaction R01086 (RE92_14355), as in step 3 of module M00844.
(6) L-Arginine => CO2 + Ammonia. Reaction R13308. No gene is listed for this step.

Further reactions:
- L-Arginine => L-Ornithine + Urea. L-Arginine + H2O <=> L-Ornithine + Urea (R00551, EC 3.5.3.1). Catalysed by arginase: RE92_17540.
- L-Glutamate <=> Ammonia. L-Glutamate + NADP+ + H2O <=> 2-Oxoglutarate + Ammonia + NADPH + H+ (R00248, EC 1.4.1.4). Catalysed by glutamate dehydrogenase (NADP+): RE92_18995.
- L-Arginine <=> L-Citrulline. 2 L-Arginine + 3 Reduced flavodoxin + 4 Oxygen <=> 2 L-Citrulline + 2 Nitric oxide + 3 Oxidized flavodoxin + 4 H2O (R11711, EC 1.14.14.47). Catalysed by nitric-oxide synthase, bacterial: RE92_13380.
- L-Glutamine => Ammonia. L-Glutamine + H2O <=> L-Glutamate + Ammonia (R00256, EC 3.5.1.2, 6.3.5.5). Catalysed by glutaminase: RE92_23705; carbamoyl-phosphate synthase large subunit: RE92_20615; carbamoyl-phosphate synthase small subunit: RE92_20610; phosphoribosylformylglycinamidine synthase subunit PurQ / glutaminase: RE92_07750.

Compounds on the reference map, across all species:
CO2; Ammonia; L-Glutamate; 2-Oxoglutarate; L-Aspartate; L-Arginine; L-Glutamine; L-Ornithine; Urea; Fumarate; Carbamoyl phosphate; HCO3-; L-Citrulline; N-Acetylornithine; N-Acetyl-L-glutamate; Urea-1-carboxylate; N-Acetyl-L-glutamate 5-semialdehyde; N-(L-Arginino)succinate; N-Acetyl-L-glutamate 5-phosphate; N-Acetyl-L-citrulline; LysW-L-glutamate; LysW-L-glutamyl 5-phosphate; LysW-L-glutamate 5-semialdehyde; LysW-L-ornithine

Modules complete in this genome:
- Ornithine biosynthesis, glutamate => ornithine (M00028)
- Arginine biosynthesis, ornithine => arginine (M00844)

Related pathways:
- Citrate cycle (TCA cycle); Pyrimidine metabolism; Alanine, aspartate and glutamate metabolism; Arginine and proline metabolism; D-Amino acid metabolism; Nitrogen metabolism
